Prevotella_sp._TF2-5_[PrespTF25_FD]-draft (thh32/MiMiC2): NAD de novo biosynthesis I (from aspartate)
Organism: Prevotella sp.
6 reactions and 3 genes.

reaction | equation | compartment | EC | gene rule | PMID
rxn00138_c0: deamido-NAD+:ammonia ligase (AMP-forming) | ATP + NH3 + Deamido-NAD => 2 H+ + NAD + PPi + AMP | cytosol | 6.3.5.1 | scaffold00006_95424_93559 | -
rxn00190_c0: Deamido-NAD+:L-glutamine amido-ligase (AMP-forming) | H2O + ATP + L-Glutamine + Deamido-NAD => 2 H+ + NAD + L-Glutamate + PPi + AMP | cytosol | 6.3.5.1 | scaffold00006_95424_93559 | -
rxn00262_c0: L-Aspartic acid:oxygen oxidoreductase (deaminating) | H2O + L-Aspartate + O2 => NH3 + Oxaloacetate + H2O2 | cytosol | 1.4.3.16 | scaffold00003_159387_157780 | -
rxn00338_c0: L-aspartate:oxygen oxidoreductase | L-Aspartate + O2 => H+ + H2O2 + Iminoaspartate | cytosol | 1.4.3.16 | scaffold00003_159387_157780 | -
rxn02988_c0: glycerone phosphate:iminosuccinate alkyltransferase (cyclizing) | Iminoaspartate + Glycerone-phosphate => 2 H2O + Phosphate + Quinolinate | cytosol | 2.5.1.72 | scaffold00005_137249_138139 | -
rxn08168_c0: L-aspartate : fumarate oxidoreductase (deaminating) | L-Aspartate + Fumarate => H+ + Iminoaspartate + Succinate | cytosol | 1.4.3.16 | scaffold00003_159387_157780 | -

Genes: scaffold00006_95424_93559, scaffold00003_159387_157780, scaffold00005_137249_138139